Nicotinate and nicotinamide metabolism in an organism or community that the file does not name
Subsystem of SRR9222366.asm1 (Gibbons-Lab/2021_microbiome_course_data), a genome-scale metabolic model of an organism or community that the file does not name. It holds 3 reactions and 3 genes.
The model file names no subsystems; reactions are grouped by the subsystem or pathway that their identifiers have in BiGG, VMH, KEGG or MetaCyc, so a group may be only a fragment of its pathway.

1. L-aspartate oxidase (ASPO2), EC 1.4.1.21
   L-Aspartate + NAD+ -> 2 H+ + Iminoaspartate + NADH  (cytosol)
   Genes: k79_6834_2
   Rhea 42440, 42441; KEGG R07410; MetaNetX MNXR96089

2. L-aspartate oxidase (ASPO2y), EC 1.4.1.21
   L-Aspartate + NADP+ -> 2 H+ + Iminoaspartate + NADPH  (cytosol)
   Genes: k79_6834_2
   Rhea 42444, 42445; KEGG R07407; MetaNetX MNXR96090

3. NAPRTase (rev) (NAPRT), EC 2.4.2.11
   H+ + Nicotinate + 5-Phospho-alpha-D-ribose 1-diphosphate <-> Nicotinate D-ribonucleotide + Diphosphate  (cytosol)
   Genes: k79_4015_1 or k79_8288_4
   Rhea 13393, 13394; MetaNetX MNXR101910

Genes: k79_6834_2, k79_4015_1, k79_8288_4